# Metabolic pathways - Paracoccus methylovorus (part 5 of 8)
KEGG pathway pmeh01100
Organism: Paracoccus methylovorus (Prokaryotes > Bacteria > Alphaproteobacteria > Paracoccus)
Projected from a reference pathway through KEGG orthologs, so not all of it need apply to this organism.

Ubiquinone biosynthesis, O2-independent, prokaryotes, chorismate (+ polyprenyl-PP) => ubiquinol (module M00989, partly present):
Step 9: 3-Demethylubiquinol <=> Ubiquinol. S-Adenosyl-L-methionine + 3-Demethylubiquinol <=> S-Adenosyl-L-homocysteine + Ubiquinol (R12657, EC 2.1.1.64). Catalysed by 2-polyprenyl-6-hydroxyphenyl methylase / 3-demethylubiquinone-9 3-methyltransferase: ubiG.

Pyridoxal phosphate biosynthesis, erythrose-4P => pyridoxal-P (module M00124, partly present):
Step 1: D-Erythrose 4-phosphate <=> 4-Phospho-D-erythronate. Reaction R01825. No gene is listed for this step.
Step 2: 4-Phospho-D-erythronate <=> 2-Oxo-3-hydroxy-4-phosphobutanoate. Reaction R04210. No gene is listed for this step.
Step 3: 2-Oxo-3-hydroxy-4-phosphobutanoate <=> O-Phospho-4-hydroxy-L-threonine. O-Phospho-4-hydroxy-L-threonine + 2-Oxoglutarate <=> 2-Oxo-3-hydroxy-4-phosphobutanoate + L-Glutamate (R05085, EC 2.6.1.52). Catalysed by phosphoserine aminotransferase: JWJ88_07255.
Step 4: O-Phospho-4-hydroxy-L-threonine <=> 2-Amino-3-oxo-4-phosphonooxybutyrate. O-Phospho-4-hydroxy-L-threonine + NAD+ <=> 2-Amino-3-oxo-4-phosphonooxybutyrate + NADH + H+ (R05681, EC 1.1.1.262). Catalysed by 4-hydroxythreonine-4-phosphate dehydrogenase: pdxA (JWJ88_07605).
Step 5: 2-Amino-3-oxo-4-phosphonooxybutyrate <=> 3-Amino-2-oxopropyl phosphate. 2-Amino-3-oxo-4-phosphonooxybutyrate <=> 3-Amino-2-oxopropyl phosphate + CO2 (R07406, EC 1.1.1.262). Catalysed by 4-hydroxythreonine-4-phosphate dehydrogenase: pdxA.
Step 6: 3-Amino-2-oxopropyl phosphate <=> Pyridoxine phosphate. 3-Amino-2-oxopropyl phosphate + 1-Deoxy-D-xylulose 5-phosphate <=> Pyridoxine phosphate + Orthophosphate + 2 H2O (R05838, EC 2.6.99.2). Catalysed by pyridoxine 5-phosphate synthase: JWJ88_09875.
Step 7: Pyridoxine phosphate <=> Pyridoxal phosphate. Pyridoxine phosphate + Oxygen <=> Hydrogen peroxide + Pyridoxal phosphate (R00278, EC 1.4.3.5). Catalysed by pyridoxamine 5'-phosphate oxidase: pdxH (JWJ88_07850).

Betaine degradation, bacteria, betaine => pyruvate (module M00975, partly present):
Step 1: Betaine <=> N,N-Dimethylglycine. Reaction R13016. No gene is listed for this step.
Step 2: N,N-Dimethylglycine <=> Sarcosine. N,N-Dimethylglycine + Tetrahydrofolate + Electron-transferring flavoprotein <=> Sarcosine + 5,10-Methylenetetrahydrofolate + Reduced electron-transferring flavoprotein (R01565, EC 1.5.8.4). Catalysed by dimethylglycine dehydrogenase: JWJ88_03720.
Step 3: Sarcosine <=> Glycine. Sarcosine + H2O + Oxygen <=> Glycine + Formaldehyde + Hydrogen peroxide (R00610, EC 1.5.3.1). Catalysed by sarcosine oxidase, subunit alpha: JWJ88_01745; sarcosine oxidase, subunit beta: JWJ88_01730; sarcosine oxidase, subunit delta: JWJ88_01740; sarcosine oxidase, subunit gamma: JWJ88_01750. Alternatively: Sarcosine + Tetrahydrofolate + Oxygen <=> Glycine + 5,10-Methylenetetrahydrofolate + Hydrogen peroxide (R12967, EC 1.5.3.24). Catalysed by sarcosine oxidase, subunit alpha: JWJ88_01745; sarcosine oxidase, subunit beta: JWJ88_01730; sarcosine oxidase, subunit delta: JWJ88_01740; sarcosine oxidase, subunit gamma: JWJ88_01750.
Step 4: Glycine <=> L-Serine. Reaction R00945 (JWJ88_03350), as in step 1 of module M00140.
Step 5: L-Serine <=> Pyruvate. L-Serine <=> Pyruvate + Ammonia (R00220, EC 4.3.1.17, 4.3.1.19). Catalysed by L-serine dehydratase: JWJ88_17970; threonine dehydratase: ilvA (JWJ88_01665), JWJ88_04580, eutB (JWJ88_20005).

Thiamine biosynthesis, prokaryotes, AIR (+ DXP/glycine) => TMP/TPP (module M00895, partly present):
Step 1: Sulfur-carrier protein <=> Adenylyl-[sulfur-carrier protein]. Reaction R07459. No gene is listed for this step.
Step 2: Adenylyl-[sulfur-carrier protein] <=> Thiocarboxy-[sulfur-carrier protein]. Reaction R07461. No gene is listed for this step.
Step 3: New starting compound: Glycine <=> Iminoglycine. Glycine + Oxygen <=> Iminoglycine + Hydrogen peroxide (R07463, EC 1.4.3.19). Catalysed by glycine oxidase: JWJ88_10635.
Step 4: 1-Deoxy-D-xylulose 5-phosphate + Iminoglycine + Thiocarboxy-[sulfur-carrier protein] <=> 2-[(2R,5Z)-2-Carboxy-4-methylthiazol-5(2H)-ylidene]ethyl phosphate. 1-Deoxy-D-xylulose 5-phosphate + Iminoglycine + Thiocarboxy-[sulfur-carrier protein] <=> 2-[(2R,5Z)-2-Carboxy-4-methylthiazol-5(2H)-ylidene]ethyl phosphate + Sulfur-carrier protein + 2 H2O (R10247, EC 2.8.1.10). Catalysed by thiazole synthase: JWJ88_10645.
Step 5: 2-[(2R,5Z)-2-Carboxy-4-methylthiazol-5(2H)-ylidene]ethyl phosphate <=> 2-(2-Carboxy-4-methylthiazol-5-yl)ethyl phosphate. Reaction R09977. No gene is listed for this step.
Step 6: New starting compound: Aminoimidazole ribotide <=> 4-Amino-2-methyl-5-(phosphooxymethyl)pyrimidine. Aminoimidazole ribotide + S-Adenosyl-L-methionine <=> 4-Amino-2-methyl-5-(phosphooxymethyl)pyrimidine + 5'-Deoxyadenosine + L-Methionine + Formate + CO (R03472, EC 4.1.99.17). Catalysed by phosphomethylpyrimidine synthase: thiC (JWJ88_09525).
Step 7: 4-Amino-2-methyl-5-(phosphooxymethyl)pyrimidine <=> 4-Amino-5-hydroxymethyl-2-methylpyrimidine diphosphate. ATP + 4-Amino-2-methyl-5-(phosphooxymethyl)pyrimidine <=> ADP + 4-Amino-5-hydroxymethyl-2-methylpyrimidine diphosphate (R04509, EC 2.7.4.7). Catalysed by hydroxymethylpyrimidine/phosphomethylpyrimidine kinase: thiD (JWJ88_10630).
Step 8: 4-Amino-5-hydroxymethyl-2-methylpyrimidine diphosphate + 2-(2-Carboxy-4-methylthiazol-5-yl)ethyl phosphate <=> Thiamin monophosphate. 4-Amino-5-hydroxymethyl-2-methylpyrimidine diphosphate + 2-(2-Carboxy-4-methylthiazol-5-yl)ethyl phosphate <=> Thiamin monophosphate + Diphosphate + CO2 (R10712, EC 2.5.1.3). Catalysed by thiamine-phosphate pyrophosphorylase: JWJ88_10650, JWJ88_16935.
Step 9: Thiamin monophosphate <=> Thiamin diphosphate. Reaction R00617. No gene is listed for this step.

GABA (gamma-Aminobutyrate) shunt (module M00027, partly present):
Step 1: L-Glutamate <=> 4-Aminobutanoate. Reaction R00261. No gene is listed for this step.
Step 2: 4-Aminobutanoate <=> Succinate semialdehyde. 4-Aminobutanoate + 2-Oxoglutarate <=> Succinate semialdehyde + L-Glutamate (R01648, EC 2.6.1.19). Catalysed by 4-aminobutyrate aminotransferase: JWJ88_08965. Alternatively: 4-Aminobutanoate + Pyruvate <=> Succinate semialdehyde + L-Alanine (R10178, EC 2.6.1.96). Catalysed by 4-aminobutyrate---pyruvate transaminase: JWJ88_06385, JWJ88_15215.
Step 3: Succinate semialdehyde <=> Succinate. Succinate semialdehyde + NAD+ + H2O <=> Succinate + NADH + H+ (R00713, EC 1.2.1.16). Catalysed by succinate-semialdehyde dehydrogenase / glutarate-semialdehyde dehydrogenase: JWJ88_08490, JWJ88_12180, JWJ88_17525, JWJ88_18610. Alternatively: Succinate semialdehyde + NADP+ + H2O <=> Succinate + NADPH + H+ (R00714, EC 1.2.1.16, 1.2.1.79). Catalysed by succinate-semialdehyde dehydrogenase / glutarate-semialdehyde dehydrogenase: JWJ88_08490, JWJ88_12180, JWJ88_17525, JWJ88_18610.

Galactonate degradation, De Ley-Doudoroff pathway, galactonate => glycerate-3P (module M00552, partly present):
Step 1: D-Galactonate <=> 2-Dehydro-3-deoxy-D-galactonate. Reaction R03033. No gene is listed for this step.
Step 2: 2-Dehydro-3-deoxy-D-galactonate <=> 2-Dehydro-3-deoxy-6-phospho-D-galactonate. ATP + 2-Dehydro-3-deoxy-D-galactonate <=> ADP + 2-Dehydro-3-deoxy-6-phospho-D-galactonate (R03387, EC 2.7.1.58). Catalysed by 2-dehydro-3-deoxygalactonokinase: JWJ88_00310.
Step 3: 2-Dehydro-3-deoxy-6-phospho-D-galactonate <=> D-Glyceraldehyde 3-phosphate. 2-Dehydro-3-deoxy-6-phospho-D-galactonate <=> Pyruvate + D-Glyceraldehyde 3-phosphate (R01064, EC 4.1.2.21). Catalysed by 2-dehydro-3-deoxyphosphogalactonate aldolase: JWJ88_00305.
Step 4: D-Glyceraldehyde 3-phosphate <=> 3-Phospho-D-glyceroyl phosphate. Reaction R01061 (gap), as in step 3 of module M00165.
Step 5: 3-Phospho-D-glyceroyl phosphate <=> 3-Phospho-D-glycerate. Reaction R01512 (JWJ88_03835), as in step 2 of module M00165.

Phenylalanine biosynthesis, chorismate => phenylpyruvate => phenylalanine (module M00024, partly present):
Step 1: Chorismate <=> Prephenate (R01715, EC 5.4.99.5). Catalysed by chorismate mutase: JWJ88_03165.
Step 2: Prephenate <=> Phenylpyruvate. Prephenate <=> Phenylpyruvate + H2O + CO2 (R01373, EC 4.2.1.51). Catalysed by prephenate dehydratase: JWJ88_04370.
Step 3: Phenylpyruvate <=> L-Phenylalanine. L-Phenylalanine + 2-Oxoglutarate <=> Phenylpyruvate + L-Glutamate (R00694, EC 2.6.1.1, 2.6.1.9). Catalysed by aspartate aminotransferase: JWJ88_03435; aspartate aminotransferase: JWJ88_02290; histidinol-phosphate aminotransferase: JWJ88_02405, JWJ88_05310, JWJ88_12370.

Methionine degradation (module M00035, partly present):
Step 1: L-Methionine <=> S-Adenosyl-L-methionine. Orthophosphate + Diphosphate + S-Adenosyl-L-methionine <=> ATP + L-Methionine + H2O (R00177, EC 2.5.1.6). Catalysed by S-adenosylmethionine synthetase: JWJ88_04055.
Step 2: S-Adenosyl-L-methionine <=> S-Adenosyl-L-homocysteine. S-Adenosyl-L-methionine + DNA cytosine <=> S-Adenosyl-L-homocysteine + 5-Methylcytosine in DNA (R04858, EC 2.1.1.37). Catalysed by DNA (cytosine-5)-methyltransferase 1: JWJ88_14660, dcm (JWJ88_14980), JWJ88_15020, JWJ88_15690.
Step 3: S-Adenosyl-L-homocysteine <=> L-Homocysteine. S-Adenosyl-L-homocysteine + H2O <=> Adenosine + L-Homocysteine (R00192, EC 3.13.2.1). Catalysed by adenosylhomocysteinase: JWJ88_00615.
Step 4: L-Serine + L-Homocysteine <=> L-Cystathionine. Reaction R01290. No gene is listed for this step.

GABA biosynthesis, prokaryotes, putrescine => GABA (module M00136, partly present):
Step 1: Putrescine <=> gamma-L-Glutamylputrescine. Reaction R07414. No gene is listed for this step.
Step 2: gamma-L-Glutamylputrescine <=> gamma-Glutamyl-gamma-aminobutyraldehyde. gamma-L-Glutamylputrescine + H2O + Oxygen <=> gamma-Glutamyl-gamma-aminobutyraldehyde + Ammonia + Hydrogen peroxide (R07415, EC 1.4.3.-). Catalysed by gamma-glutamylputrescine oxidase: JWJ88_05255.
Step 3: gamma-Glutamyl-gamma-aminobutyraldehyde <=> 4-(L-gamma-Glutamylamino)butanoate. gamma-Glutamyl-gamma-aminobutyraldehyde + NAD+ + H2O <=> 4-(L-gamma-Glutamylamino)butanoate + NADH + H+ (R07417, EC 1.2.1.99). Catalysed by 4-(gamma-glutamylamino)butanal dehydrogenase: JWJ88_18820, JWJ88_20665. Alternatively: gamma-Glutamyl-gamma-aminobutyraldehyde + NADP+ + H2O <=> 4-(L-gamma-Glutamylamino)butanoate + NADPH + H+ (R07418, EC 1.2.1.99). Catalysed by 4-(gamma-glutamylamino)butanal dehydrogenase: JWJ88_18820, JWJ88_20665.
Step 4: 4-(L-gamma-Glutamylamino)butanoate <=> 4-Aminobutanoate. Reaction R07419. No gene is listed for this step.

CMP-KDO biosynthesis, ribulose-5P => CMP-KDO (module M00063, partly present):
Step 1: D-Ribulose 5-phosphate <=> D-Arabinose 5-phosphate. D-Arabinose 5-phosphate <=> D-Ribulose 5-phosphate (R01530, EC 5.3.1.13). Catalysed by arabinose-5-phosphate isomerase: JWJ88_00895.
Step 2: D-Arabinose 5-phosphate <=> 3-Deoxy-D-manno-octulosonate 8-phosphate. 3-Deoxy-D-manno-octulosonate 8-phosphate + Orthophosphate <=> Phosphoenolpyruvate + D-Arabinose 5-phosphate + H2O (R03254, EC 2.5.1.55). Catalysed by 2-dehydro-3-deoxyphosphooctonate aldolase (KDO 8-P synthase): kdsA (JWJ88_06265).
Step 3: 3-Deoxy-D-manno-octulosonate 8-phosphate <=> 3-Deoxy-D-manno-octulosonate. Reaction R03350. No gene is listed for this step.
Step 4: 3-Deoxy-D-manno-octulosonate <=> CMP-3-deoxy-D-manno-octulosonate. CTP + 3-Deoxy-D-manno-octulosonate <=> Diphosphate + CMP-3-deoxy-D-manno-octulosonate (R03351, EC 2.7.7.38). Catalysed by 3-deoxy-manno-octulosonate cytidylyltransferase (CMP-KDO synthetase): JWJ88_08770.

Pantothenate biosynthesis, valine/L-aspartate => pantothenate (module M00119, partly present):
Step 1: L-Valine <=> 3-Methyl-2-oxobutanoic acid. Reaction R01214 (JWJ88_00930), as in step 5 of module M00019.
Step 2: 3-Methyl-2-oxobutanoic acid <=> 2-Dehydropantoate. 5,10-Methylenetetrahydrofolate + 3-Methyl-2-oxobutanoic acid + H2O <=> Tetrahydrofolate + 2-Dehydropantoate (R01226, EC 2.1.2.11). Catalysed by 3-methyl-2-oxobutanoate hydroxymethyltransferase: panB (JWJ88_17650).
Step 3: 2-Dehydropantoate <=> (R)-Pantoate. Reaction R02472. No gene is listed for this step.
Step 4: New starting compound: L-Aspartate <=> beta-Alanine. Reaction R00489. No gene is listed for this step.
Step 5: (R)-Pantoate + beta-Alanine <=> Pantothenate. ATP + (R)-Pantoate + beta-Alanine <=> AMP + Diphosphate + Pantothenate (R02473, EC 6.3.2.1). Catalysed by pantoate--beta-alanine ligase: JWJ88_17655.

Isoleucine biosynthesis, pyruvate => 2-oxobutanoate (module M00535, partly present):
Step 1: Pyruvate <=> (R)-2-Methylmalate. Reaction R07399. No gene is listed for this step.
Step 2: (R)-2-Methylmalate <=> 2-Methylmaleate. (R)-2-Methylmalate <=> 2-Methylmaleate + H2O (R03896, EC 4.2.1.35). Catalysed by 3-isopropylmalate/(R)-2-methylmalate dehydratase large subunit: leuC; 3-isopropylmalate/(R)-2-methylmalate dehydratase small subunit: leuD.
Step 3: 2-Methylmaleate <=> D-erythro-3-Methylmalate. 2-Methylmaleate + H2O <=> D-erythro-3-Methylmalate (R03898, EC 4.2.1.35). Catalysed by 3-isopropylmalate/(R)-2-methylmalate dehydratase large subunit: leuC; 3-isopropylmalate/(R)-2-methylmalate dehydratase small subunit: leuD.
Step 4: D-erythro-3-Methylmalate <=> 2-Oxobutanoate. 2-Oxobutanoate + CO2 + NADH + H+ <=> D-erythro-3-Methylmalate + NAD+ (R00994, EC 1.1.1.85). Catalysed by 3-isopropylmalate dehydrogenase: leuB.

Hydroxyproline degradation, trans-4-hydroxy-L-proline => 2-oxoglutarate (module M00948, partly present):
Step 1: Hydroxyproline <=> cis-4-Hydroxy-D-proline (R03296, EC 5.1.1.8). Catalysed by 4-hydroxyproline epimerase: JWJ88_18840, JWJ88_20635.
Step 2: cis-4-Hydroxy-D-proline <=> 1-Pyrroline-4-hydroxy-2-carboxylate. Reaction R11428. No gene is listed for this step.
Step 3: 1-Pyrroline-4-hydroxy-2-carboxylate <=> 2,5-Dioxopentanoate. 1-Pyrroline-4-hydroxy-2-carboxylate + H2O <=> 2,5-Dioxopentanoate + Ammonia (R02280, EC 3.5.4.22). Catalysed by 1-pyrroline-4-hydroxy-2-carboxylate deaminase: JWJ88_18880.
Step 4: 2,5-Dioxopentanoate <=> 2-Oxoglutarate. 2,5-Dioxopentanoate + NADP+ + H2O <=> 2-Oxoglutarate + NADPH + H+ (R00264, EC 1.2.1.26, 1.2.1.3). Catalysed by aldehyde dehydrogenase (NAD+): JWJ88_00275, JWJ88_06165, JWJ88_20735, JWJ88_21605; 2,5-dioxopentanoate dehydrogenase: JWJ88_18870.

Thiamine salvage pathway, HMP/HET => TMP (module M00899, partly present):
Step 1: 5-(2-Hydroxyethyl)-4-methylthiazole <=> 4-Methyl-5-(2-phosphooxyethyl)thiazole. Reaction R04448. No gene is listed for this step.
Step 2: New starting compound: 4-Amino-5-hydroxymethyl-2-methylpyrimidine <=> 4-Amino-2-methyl-5-(phosphooxymethyl)pyrimidine. ATP + 4-Amino-5-hydroxymethyl-2-methylpyrimidine <=> ADP + 4-Amino-2-methyl-5-(phosphooxymethyl)pyrimidine (R03471, EC 2.7.1.49). Catalysed by hydroxymethylpyrimidine/phosphomethylpyrimidine kinase: thiD.
Step 3: 4-Amino-2-methyl-5-(phosphooxymethyl)pyrimidine <=> 4-Amino-5-hydroxymethyl-2-methylpyrimidine diphosphate. Reaction R04509 (thiD), as in step 7 of module M00895.
Step 4: 4-Amino-5-hydroxymethyl-2-methylpyrimidine diphosphate + 4-Methyl-5-(2-phosphooxyethyl)thiazole <=> Thiamin monophosphate. 4-Amino-5-hydroxymethyl-2-methylpyrimidine diphosphate + 4-Methyl-5-(2-phosphooxyethyl)thiazole <=> Diphosphate + Thiamin monophosphate (R03223, EC 2.5.1.3). Catalysed by thiamine-phosphate pyrophosphorylase: JWJ88_10650, JWJ88_16935.

Dimethylsulfoniopropionate (DMSP) degradation, demethylation pathway, DMSP => methanethiol (module M00990, partly present):
Step 1: S,S-Dimethyl-beta-propiothetin <=> 3-(Methylthio)propanoate. Reaction R10333. No gene is listed for this step.
Step 2: 3-(Methylthio)propanoate <=> 3-(Methylthio)propanoyl-CoA. ATP + 3-(Methylthio)propanoate + CoA <=> AMP + Diphosphate + 3-(Methylthio)propanoyl-CoA (R10820, EC 6.2.1.44). Catalysed by 3-(methylthio)propionyl---CoA ligase: JWJ88_12745.
Step 3: 3-(Methylthio)propanoyl-CoA <=> 3-(Methylthio)acryloyl-CoA. 3-(Methylthio)propanoyl-CoA + Acceptor <=> 3-(Methylthio)acryloyl-CoA + Reduced acceptor (R11130, EC 1.3.99.41). Catalysed by 3-(methylsulfanyl)propanoyl-CoA dehydrogenase: JWJ88_09815, JWJ88_13340.
Step 4: 3-(Methylthio)acryloyl-CoA <=> Methanethiol + Acetaldehyde. 3-(Methylthio)acryloyl-CoA + 2 H2O <=> Acetaldehyde + Methanethiol + CoA + CO2 (R10936, EC 4.2.1.155). Catalysed by (methylthio)acryloyl-CoA hydratase: JWJ88_01160.

UDP-MurNAc biosynthesis, anhMurNAc => UDP-MurNAc (module M00996, partly present):
Step 1: 1,6-Anhydro-N-acetyl-beta-muramate <=> N-Acetylmuramic acid 6-phosphate. ATP + 1,6-Anhydro-N-acetyl-beta-muramate + H2O <=> ADP + N-Acetylmuramic acid 6-phosphate (R12755, EC 2.7.1.170). Catalysed by anhydro-N-acetylmuramic acid kinase: JWJ88_03860.
Step 2: N-Acetylmuramic acid 6-phosphate <=> N-Acetylmuramate. Reaction R11785. No gene is listed for this step.
Step 3: N-Acetylmuramate <=> N-Acetylmuramic acid alpha-1-phosphate. N-Acetylmuramate + ATP <=> N-Acetylmuramic acid alpha-1-phosphate + ADP (R11024, EC 2.7.1.221). Catalysed by N-acetylmuramate 1-kinase: tsaE (JWJ88_00070).
Step 4: N-Acetylmuramic acid alpha-1-phosphate <=> UDP-N-acetylmuramate. N-Acetylmuramic acid alpha-1-phosphate + UTP <=> UDP-N-acetylmuramate + Diphosphate (R11025, EC 2.7.7.99). Catalysed by N-acetyl-alpha-D-muramate 1-phosphate uridylyltransferase: JWJ88_00075.

C10-C20 isoprenoid biosynthesis, bacteria (module M00364, partly present):
Step 1: Dimethylallyl diphosphate + Isopentenyl diphosphate <=> Geranyl diphosphate. Dimethylallyl diphosphate + Isopentenyl diphosphate <=> Diphosphate + Geranyl diphosphate (R01658, EC 2.5.1.1). Catalysed by farnesyl diphosphate synthase: JWJ88_09990.
Step 2: Geranyl diphosphate + Isopentenyl diphosphate <=> trans,trans-Farnesyl diphosphate. Geranyl diphosphate + Isopentenyl diphosphate <=> Diphosphate + trans,trans-Farnesyl diphosphate (R02003, EC 2.5.1.10). Catalysed by farnesyl diphosphate synthase: JWJ88_09990.
Step 3: trans,trans-Farnesyl diphosphate + Isopentenyl diphosphate <=> Geranylgeranyl diphosphate. Reaction R02061. No gene is listed for this step.

Glycogen degradation, glycogen => glucose-6P (module M00855, partly present):
Step 1: Starch <=> D-Glucose 1-phosphate. Starch + Orthophosphate <=> Amylose + D-Glucose 1-phosphate (R02111, EC 2.4.1.1). Catalysed by glycogen phosphorylase: JWJ88_18680; 4-alpha-glucanotransferase: JWJ88_18655.
Step 2: D-Glucose 1-phosphate <=> D-Glucose 6-phosphate (R08639, EC 5.4.2.2). Catalysed by phosphoglucomutase: JWJ88_18650.

Further reactions:
- Catechol <=> 2-Hydroxymuconate semialdehyde. Catechol + Oxygen <=> 2-Hydroxymuconate semialdehyde (R00816, EC 1.13.11.2). Catalysed by catechol 2,3-dioxygenase: JWJ88_18730.
- 4-Methylcatechol <=> 2-Hydroxy-5-methyl-cis,cis-muconic semialdehyde. 4-Methylcatechol + Oxygen <=> 2-Hydroxy-5-methyl-cis,cis-muconic semialdehyde (R05295, EC 1.13.11.2). Catalysed by catechol 2,3-dioxygenase: JWJ88_18730.
- 3-Oxo-OPC8-CoA <=> OPC6-CoA. OPC6-CoA + Acetyl-CoA <=> CoA + 3-Oxo-OPC8-CoA (R07891, EC 2.3.1.16). Catalysed by acetyl-CoA acyltransferase: JWJ88_19530.
- 3-Oxo-OPC6-CoA <=> OPC4-CoA. OPC4-CoA + Acetyl-CoA <=> CoA + 3-Oxo-OPC6-CoA (R07895, EC 2.3.1.16). Catalysed by acetyl-CoA acyltransferase: JWJ88_19530.
- 3-Oxo-OPC4-CoA <=> (+)-7-Isojasmonic acid CoA. (+)-7-Isojasmonic acid CoA + Acetyl-CoA <=> CoA + 3-Oxo-OPC4-CoA (R07899, EC 2.3.1.16). Catalysed by acetyl-CoA acyltransferase: JWJ88_19530.
- Pyruvate <=> Oxaloacetate. ATP + Pyruvate + HCO3- <=> ADP + Orthophosphate + Oxaloacetate (R00344, EC 6.4.1.1). Catalysed by pyruvate carboxylase: JWJ88_18030.
- 2-Oxoglutarate <=> L-Glutamate. L-Glutamate + NADP+ + H2O <=> 2-Oxoglutarate + Ammonia + NADPH + H+ (R00248, EC 1.4.1.13, 1.4.1.4). Catalysed by glutamate dehydrogenase (NADP+): gdhA (JWJ88_03130); glutamate synthase (NADPH) large chain: gltB (JWJ88_01615); glutamate synthase (NADPH) small chain: JWJ88_01625.
- 5'-Methylthioadenosine <=> 5-Methylthio-D-ribose. 5'-Methylthioadenosine + H2O <=> Adenine + 5-Methylthio-D-ribose (R01401, EC 3.2.2.9). Catalysed by adenosylhomocysteine nucleosidase: JWJ88_00170.
- 5'-Methylthioadenosine <=> S-Methyl-5-thio-D-ribose 1-phosphate. 5'-Methylthioadenosine + Orthophosphate <=> Adenine + S-Methyl-5-thio-D-ribose 1-phosphate (R01402, EC 2.4.2.28). Catalysed by purine-nucleoside/S-methyl-5'-thioadenosine phosphorylase / adenosine deaminase: pgeF.
- trans-Anhydromevalonate 5-phosphate <=> Isopentenyl phosphate. trans-Anhydromevalonate 5-phosphate <=> Isopentenyl phosphate + CO2 (R12895, EC 4.1.1.126). Catalysed by flavin prenyltransferase: JWJ88_16370, JWJ88_19410, JWJ88_21155.
- 5-Oxopentanoate <=> Glutarate. 5-Oxopentanoate + NAD+ + H2O <=> Glutarate + NADH + H+ (R02401, EC 1.2.1.20). Catalysed by succinate-semialdehyde dehydrogenase / glutarate-semialdehyde dehydrogenase: JWJ88_08490, JWJ88_12180, JWJ88_17525, JWJ88_18610.
- Glutarate <=> Glutaryl-CoA. Glutarate + Succinyl-CoA <=> Glutaryl-CoA + Succinate (R13035, EC 2.8.3.-). Catalysed by glutaryl-CoA transferase: JWJ88_18895.
- Glutaryl-CoA <=> Crotonoyl-CoA. Glutaryl-CoA + Electron-transferring flavoprotein <=> Crotonoyl-CoA + Reduced electron-transferring flavoprotein + CO2 (R02488, EC 1.3.8.6). Catalysed by glutaryl-CoA dehydrogenase: JWJ88_16055, JWJ88_19525.
- Chorismate <=> Isochorismate (R01717, EC 5.4.4.2). Catalysed by isochorismate synthase: JWJ88_09330.
- Delta1-Piperideine-2-carboxylate <=> L-Pipecolate. L-Pipecolate + NADP+ <=> Delta1-Piperideine-2-carboxylate + NADPH + H+ (R02203, EC 1.5.1.21). Catalysed by delta1-piperideine-2-carboxylate reductase: JWJ88_18875.
- L-2-Aminoadipate <=> 2-Oxoadipate. L-2-Aminoadipate + 2-Oxoglutarate <=> 2-Oxoadipate + L-Glutamate (R01939, EC 2.6.1.39). Catalysed by 2-aminoadipate transaminase: JWJ88_16180.
- D-Glycerate <=> 2-Phospho-D-glycerate. D-Glycerate + ATP <=> 2-Phospho-D-glycerate + ADP (R08572, EC 2.7.1.165). Catalysed by glycerate 2-kinase: JWJ88_08185.
- D-Ribulose 1-phosphate <=> Glycerone phosphate. D-Ribulose 1-phosphate <=> Glycerone phosphate + Glycolaldehyde (R12696, EC 4.1.2.17). Catalysed by L-fuculose-phosphate aldolase: JWJ88_12775.
- Demethylmenaquinol <=> Menaquinol. Demethylmenaquinol + S-Adenosyl-L-methionine <=> Menaquinol + S-Adenosyl-L-homocysteine (R09736, EC 2.1.1.163). Catalysed by demethylmenaquinone methyltransferase / 2-methoxy-6-polyprenyl-1,4-benzoquinol methylase: ubiE.
- 2-Polyprenyl-6-methoxyphenol <=> 2-Methoxy-6-all-trans-polyprenyl-1,4-benzoquinol. 2-Polyprenyl-6-methoxyphenol + Oxygen <=> 2-Methoxy-6-all-trans-polyprenyl-1,4-benzoquinol + H2O (R12658, EC 1.14.13.-). Catalysed by 2-octaprenyl-6-methoxyphenol hydroxylase: JWJ88_00670, JWJ88_04690.
- UDP-glucose <=> UDP-glucuronate. UDP-glucose + H2O + 2 NAD+ <=> UDP-glucuronate + 2 NADH + 2 H+ (R00286, EC 1.1.1.22). Catalysed by UDPglucose 6-dehydrogenase: JWJ88_19015.
- Xylitol <=> D-Xylulose. Xylitol + NAD+ <=> D-Xylulose + NADH + H+ (R01896, EC 1.1.1.9). Catalysed by D-xylulose reductase: JWJ88_08030.
- D-Xylulose <=> D-Xylulose 5-phosphate. ATP + D-Xylulose <=> ADP + D-Xylulose 5-phosphate (R01639, EC 2.7.1.17). Catalysed by xylulokinase: xylB (JWJ88_08025).
- trans-Cinnamate <=> cis-3-(3-Carboxyethenyl)-3,5-cyclohexadiene-1,2-diol. trans-Cinnamate + Oxygen + NADH + H+ <=> cis-3-(3-Carboxyethenyl)-3,5-cyclohexadiene-1,2-diol + NAD+ (R06783, EC 1.14.12.19). Catalysed by 3-phenylpropionate/trans-cinnamate dioxygenase ferredoxin reductase component: JWJ88_08890.
- Coproporphyrin III <=> Fe-coproporphyrin III. Fe-coproporphyrin III + 2 H+ <=> Coproporphyrin III + Fe2+ (R11329, EC 4.99.1.9). Catalysed by protoporphyrin/coproporphyrin ferrochelatase: JWJ88_01040.
- 3-Hydroxy-L-kynurenine <=> 3-Hydroxyanthranilate. 3-Hydroxy-L-kynurenine + H2O <=> 3-Hydroxyanthranilate + L-Alanine (R02668, EC 3.7.1.3). Catalysed by kynureninase: kynU (JWJ88_00845).
- Oxaloacetate <=> Phosphoenolpyruvate. ATP + Oxaloacetate <=> ADP + Phosphoenolpyruvate + CO2 (R00341, EC 4.1.1.49). Catalysed by phosphoenolpyruvate carboxykinase (ATP): JWJ88_13420.
- Oxaloacetate <=> L-Aspartate. L-Aspartate + 2-Oxoglutarate <=> Oxaloacetate + L-Glutamate (R00355, EC 2.6.1.1). Catalysed by aspartate aminotransferase: JWJ88_03435; aspartate aminotransferase: JWJ88_02290.
- Glycine <=> 5-Aminolevulinate. Succinyl-CoA + Glycine <=> 5-Aminolevulinate + CoA + CO2 (R00830, EC 2.3.1.37). Catalysed by 5-aminolevulinate synthase: hemA (JWJ88_04310).
- Anthraniloyl-CoA <=> 2-Methylquinolin-4-ol. Anthraniloyl-CoA + 2 Malonyl-CoA <=> 2-Methylquinolin-4-ol + 3 CO2 + 3 CoA (R12049, EC 2.3.1.-). Catalysed by acyl carrier protein: JWJ88_06225, JWJ88_18355.
- Indoleglycerol phosphate <=> Indole. Indoleglycerol phosphate <=> Indole + D-Glyceraldehyde 3-phosphate (R02340, EC 4.2.1.20). Catalysed by tryptophan synthase alpha chain: JWJ88_19785; tryptophan synthase beta chain: trpB.
- Acetate <=> Acetyl-CoA. ATP + Acetate + CoA <=> AMP + Diphosphate + Acetyl-CoA (R00235, EC 6.2.1.1). Catalysed by acetyl-CoA synthetase: JWJ88_13130, acs (JWJ88_16430).
- L-Gulonate <=> L-Gulono-1,4-lactone. L-Gulono-1,4-lactone + H2O <=> L-Gulonate (R02933, EC 3.1.1.17). Catalysed by gluconolactonase: JWJ88_18510, JWJ88_18515.
- 5,10-Methylenetetrahydrofolate <=> 5-Methyltetrahydrofolate. 5-Methyltetrahydrofolate + NAD+ <=> 5,10-Methylenetetrahydrofolate + NADH + H+ (R07168, EC 1.5.1.54). Catalysed by methylenetetrahydrofolate reductase (NADH): metF (JWJ88_08865), JWJ88_12635.
- Thiamin monophosphate <=> Thiamine. Thiamin monophosphate + H2O <=> Thiamine + Orthophosphate (R02135, EC 3.1.3.1, 3.1.3.100). Catalysed by alkaline phosphatase: JWJ88_20555; ribosome biogenesis GTPase / thiamine phosphate phosphatase: rsgA (JWJ88_12500).
- Thiamine <=> Thiamin diphosphate. ATP + Thiamine <=> AMP + Thiamin diphosphate (R00619, EC 2.7.6.2). Catalysed by thiamine pyrophosphokinase: JWJ88_02195.
- 2-trans,6-trans-Farnesal <=> Farnesoic acid. 2-trans,6-trans-Farnesal + NAD+ + H2O <=> Farnesoic acid + NADH + H+ (R08146, EC 1.2.1.3). Catalysed by aldehyde dehydrogenase (NAD+): JWJ88_00275, JWJ88_06165, JWJ88_20735, JWJ88_21605.
- 3-Ureidopropionate <=> beta-Alanine. 3-Ureidopropionate + H2O <=> beta-Alanine + CO2 + Ammonia (R00905, EC 3.5.1.6). Catalysed by beta-ureidopropionase / N-carbamoyl-L-amino-acid hydrolase: JWJ88_14305.
- (R)-3-Ureidoisobutyrate <=> (R)-3-Amino-2-methylpropanoate. (R)-3-Ureidoisobutyrate + H2O <=> (R)-3-Amino-2-methylpropanoate + CO2 + Ammonia (R04666, EC 3.5.1.6). Catalysed by beta-ureidopropionase / N-carbamoyl-L-amino-acid hydrolase: JWJ88_14305.
- 5-Hydroxyisourate <=> 5-Hydroxy-2-oxo-4-ureido-2,5-dihydro-1H-imidazole-5-carboxylate. 5-Hydroxyisourate + H2O <=> 5-Hydroxy-2-oxo-4-ureido-2,5-dihydro-1H-imidazole-5-carboxylate (R06601, EC 3.5.2.17). Catalysed by 5-hydroxyisourate hydrolase: uraH (JWJ88_04555).
- (S)-Allantoin <=> Allantoate. (S)-Allantoin + H2O <=> Allantoate (R02425, EC 3.5.2.5). Catalysed by allantoinase: puuE (JWJ88_19360).
- Maleamate <=> Maleic acid. Maleic acid + Ammonia <=> Maleamate + H2O (R03540, EC 3.5.1.107). Catalysed by maleamate amidohydrolase: JWJ88_19285.
- Maleic acid <=> Fumarate (R01087, EC 5.2.1.1). Catalysed by maleate isomerase: JWJ88_20010.
- Starch <=> Maltodextrin. Starch + n H2O <=> (n+1) Maltodextrin (R11261, EC 3.2.1.68). Catalysed by isoamylase: glgX (JWJ88_18660).
- L-Threonine <=> 2-Oxobutanoate. L-Threonine <=> 2-Oxobutanoate + Ammonia (R00996, EC 4.3.1.19). Catalysed by threonine dehydratase: ilvA, JWJ88_04580, eutB.
- S-Adenosyl-L-homocysteine <=> S-Ribosyl-L-homocysteine. S-Adenosyl-L-homocysteine + H2O <=> S-Ribosyl-L-homocysteine + Adenine (R00194, EC 3.2.2.9). Catalysed by adenosylhomocysteine nucleosidase: JWJ88_00170.
- Ammonia <=> L-Glutamine. ATP + L-Glutamate + Ammonia <=> ADP + Orthophosphate + L-Glutamine (R00253, EC 6.3.1.2). Catalysed by glutamine synthetase: JWJ88_05250, JWJ88_07750, glnA (JWJ88_13925), JWJ88_16960.
- Very-long-chain acyl-CoA <=> Very-long-chain alpha-carboxyacyl-CoA. ATP + Very-long-chain acyl-CoA + HCO3- <=> ADP + Orthophosphate + Very-long-chain alpha-carboxyacyl-CoA (R13256, EC 6.4.1.-). Catalysed by acetyl-CoA/propionyl-CoA/long-chain acyl-CoA carboxylase, biotin carboxylase, biotin carboxyl carrier protein: JWJ88_19835.
- (2R)-3-Sulfolactate <=> 3-Sulfopyruvate. (2R)-3-Sulfolactate + NAD+ <=> 3-Sulfopyruvate + NADH + H+ (R07136, EC 1.1.1.37). Catalysed by malate dehydrogenase: mdh.
- L-Tyrosine <=> 3-(4-Hydroxyphenyl)pyruvate. L-Tyrosine + 2-Oxoglutarate <=> 3-(4-Hydroxyphenyl)pyruvate + L-Glutamate (R00734, EC 2.6.1.1, 2.6.1.9). Catalysed by aspartate aminotransferase: JWJ88_03435; aspartate aminotransferase: JWJ88_02290; histidinol-phosphate aminotransferase: JWJ88_02405, JWJ88_05310, JWJ88_12370.
- Propanoyl-CoA <=> Propenoyl-CoA. Electron-transferring flavoprotein + Propanoyl-CoA <=> Reduced electron-transferring flavoprotein + Propenoyl-CoA (R04432, EC 1.3.8.1). Catalysed by butyryl-CoA dehydrogenase: JWJ88_13145.
- 3-Oxopropanoate <=> Acetyl-CoA. 3-Oxopropanoate + CoA + NAD+ <=> Acetyl-CoA + CO2 + NADH + H+ (R00705, EC 1.2.1.18, 1.2.1.27). Catalysed by malonate-semialdehyde dehydrogenase (acetylating) / methylmalonate-semialdehyde dehydrogenase: JWJ88_13835.
- 3-Oxopropanoate <=> Acetyl-CoA. 3-Oxopropanoate + CoA + NADP+ <=> Acetyl-CoA + CO2 + NADPH + H+ (R00706, EC 1.2.1.18). Catalysed by malonate-semialdehyde dehydrogenase (acetylating) / methylmalonate-semialdehyde dehydrogenase: JWJ88_13835.
- O-Phospho-L-homoserine <=> L-Threonine. O-Phospho-L-homoserine + H2O <=> L-Threonine + Orthophosphate (R01466, EC 4.2.3.1). Catalysed by threonine synthase: JWJ88_14130.
- Trimethylamine <=> 2-(Methylthio)ethanesulfonate. Trimethylamine + Coenzyme M <=> 2-(Methylthio)ethanesulfonate + Dimethylamine (R09124, EC 2.1.1.250). Catalysed by trimethylamine---corrinoid protein Co-methyltransferase: JWJ88_12655.
- Acetoacetate <=> (R)-3-Hydroxybutanoate. (R)-3-Hydroxybutanoate + NAD+ <=> Acetoacetate + NADH + H+ (R01361, EC 1.1.1.30). Catalysed by 3-hydroxybutyrate dehydrogenase: JWJ88_03410.
- 3-Aminopropanal <=> beta-Alanine. 3-Aminopropanal + NAD+ + H2O <=> beta-Alanine + NADH + H+ (R00904, EC 1.2.1.3). Catalysed by aldehyde dehydrogenase (NAD+): JWJ88_00275, JWJ88_06165, JWJ88_20735, JWJ88_21605.
- 8-Amino-7-(carboxyamino)nonanoate <=> Dethiobiotin. 8-Amino-7-(carboxyamino)nonanoate + ATP <=> Dethiobiotin + ADP + Orthophosphate (R12934, EC 6.3.3.3). Catalysed by dethiobiotin synthetase: bioD.
- 1D-myo-Inositol 3-phosphate <=> myo-Inositol. 1D-myo-Inositol 3-phosphate + H2O <=> myo-Inositol + Orthophosphate (R01187, EC 3.1.3.25). Catalysed by myo-inositol-1(or 4)-monophosphatase: JWJ88_00585, JWJ88_02580, JWJ88_06480.
- N4-Acetylaminobutanal <=> 4-Acetamidobutanoate. N4-Acetylaminobutanal + NAD+ + H2O <=> 4-Acetamidobutanoate + NADH + H+ (R05050, EC 1.2.1.3). Catalysed by aldehyde dehydrogenase (NAD+): JWJ88_00275, JWJ88_06165, JWJ88_20735, JWJ88_21605.
- D-Galactose <=> alpha-D-Galactose (R10619, EC 5.1.3.3). Catalysed by aldose 1-epimerase: JWJ88_00295.
- 2-Oxo-2,3-dihydrofuran-5-acetate <=> 3-Oxoadipate. 2-Oxo-2,3-dihydrofuran-5-acetate + H2O <=> 3-Oxoadipate (R02991, EC 3.1.1.24). Catalysed by 3-oxoadipate enol-lactonase: pcaD (JWJ88_11555).
- 1-Acyl-sn-glycerol 3-phosphate <=> Phosphatidate. Phosphatidate + CoA <=> 1-Acyl-sn-glycerol 3-phosphate + Acyl-CoA (R02241, EC 2.3.1.51). Catalysed by 1-acyl-sn-glycerol-3-phosphate acyltransferase: JWJ88_06690.
- (S)-1-Pyrroline-5-carboxylate <=> L-Proline. L-Proline + NAD+ <=> (S)-1-Pyrroline-5-carboxylate + NADH + H+ (R01248, EC 1.5.1.2). Catalysed by pyrroline-5-carboxylate reductase: JWJ88_07515, JWJ88_08200.
- Prephenate <=> 3-(4-Hydroxyphenyl)pyruvate. Prephenate + NAD+ <=> 3-(4-Hydroxyphenyl)pyruvate + CO2 + NADH + H+ (R01728, EC 1.3.1.12). Catalysed by cyclohexadieny/prephenate dehydrogenase: JWJ88_05305.
- L-Arogenate <=> L-Tyrosine. L-Arogenate + NAD+ <=> L-Tyrosine + CO2 + NADH + H+ (R00732, EC 1.3.1.43). Catalysed by cyclohexadieny/prephenate dehydrogenase: JWJ88_05305.
- alpha-D-Glucose 6-phosphate <=> D-Glucose 1-phosphate. D-Glucose 1-phosphate <=> alpha-D-Glucose 6-phosphate (R00959, EC 5.4.2.2). Catalysed by phosphoglucomutase: JWJ88_18650.
- Siroheme <=> 12,18-Didecarboxysiroheme. Siroheme <=> 12,18-Didecarboxysiroheme + 2 CO2 (R12000, EC 4.1.1.111). Catalysed by siroheme decarboxylase: JWJ88_01495, JWJ88_01500, JWJ88_01505.
- L-Arogenate <=> L-Phenylalanine. L-Arogenate <=> L-Phenylalanine + H2O + CO2 (R00691, EC 4.2.1.51). Catalysed by prephenate dehydratase: JWJ88_04370.
